Galactose metabolism in Agathobacter rectalis ATCC 33656
Subsystem of 515619.6 (emmamglass/PATHGENN), a genome-scale metabolic model of Agathobacter rectalis ATCC 33656. It holds 22 reactions and 29 genes.
The model file names no subsystems; reactions are grouped by the subsystem or pathway that their identifiers have in BiGG, VMH, KEGG or MetaCyc, so a group may be only a fragment of its pathway.
The model names genes by KEGG entries, such as ere:EUBREC_0257. These are probably homologs, not this organism's own genes.

1. Stachyose Fructohydrolase, EC 3.2.1.26
   Stachyose + H2O <=> Manninotriose + D-Fructose  (cytosol)
   Genes: ere:EUBREC_0257 or ere:EUBREC_0282

2. Sucrose Alpha-Glucohydrolase, EC 3.2.1.10, 3.2.1.20, 3.2.1.26
   Sucrose + H2O <=> D-Fructose + ALPHA-D-GLUCOSE  (cytosol)
   Genes: ere:EUBREC_0500 or ere:EUBREC_3678 or ere:EUBREC_0257 or ere:EUBREC_0891 or cbe:Cbei_0735 or gwc:GWCH70_0704 or ere:EUBREC_0282

3. Raffinose Fructohydrolase, EC 3.2.1.26
   Melitose + H2O <=> Melibiose + D-Fructose  (cytosol)
   Genes: ere:EUBREC_0257 or ere:EUBREC_0282

4. Melibiose Galactohydrolase, EC 3.2.1.22
   H2O + Melibiose <=> alpha-D-Galactose + ALPHA-D-GLUCOSE  (cytosol)
   Genes: ere:EUBREC_3387 or ere:EUBREC_0489 or rto:RTO_02770

5. R06070, EC 3.2.1.-, 3.2.1.22
   H2O + Melitose <=> Sucrose + alpha-D-Galactose  (cytosol)
   Genes: ere:EUBREC_3387 or ere:EUBREC_0489 or rto:RTO_02770

6. R03634, EC 3.2.1.22
   H2O + Stachyose <=> Melitose + alpha-D-Galactose  (cytosol)
   Genes: ere:EUBREC_3387 or ere:EUBREC_0489 or rto:RTO_02770

7. Lactose galactohydrolase, EC 3.2.1.108
   H2O + beta-Lactose <=> beta D-Galactose + ALPHA-D-GLUCOSE  (cytosol)
   Genes: ere:EUBREC_1385 or ere:EUBREC_2020 or ere:EUBREC_2033 or fmg:HYN48_03960 or ere:EUBREC_2034 or lacs:H4075_15315

8. Manninotriose Galactohydrolase, EC 3.2.1.22
   H2O + Manninotriose <=> Galactose + Melibiose  (cytosol)
   Genes: ere:EUBREC_3387 or ere:EUBREC_0489 or rto:RTO_02770

9. ATP:D-galactose 1-phosphotransferase, EC 2.7.1.6
   Galactose + ATP <=> D-Galactose 1-phosphate + ADP + H+  (cytosol)
   Genes: ere:EUBREC_1387

10. UDPglucose:alpha-D-galactose-1-phosphate uridylyltransferase, EC 2.7.7.12
   UDP-glucose + D-Galactose 1-phosphate <=> UDP-galactose + Glucose-1-phosphate  (cytosol)
   Genes: ere:EUBREC_1388

11. UDP-D-galactopyranose furanomutase, EC 5.4.99.9
   UDP-galactose <=> UDP-D-galacto-1,4-furanose  (cytosol)
   Genes: ere:EUBREC_2761

12. 4-epimerase, EC 5.1.3.2
   UDP-glucose <=> UDP-galactose  (cytosol)
   Genes: ere:EUBREC_1949 or ere:EUBREC_3245

13. Galactosylglycerol Galactohydrolase, EC 3.2.1.22
   Galactosylglycerol + H2O <=> Glycerol + Galactose  (cytosol)
   Genes: ere:EUBREC_3387 or ere:EUBREC_0489 or rto:RTO_02770

14. Melibiitol Galactohydrolase, EC 3.2.1.22
   Melibiitol + H2O <=> Sorbitol + Galactose  (cytosol)
   Genes: ere:EUBREC_3387 or ere:EUBREC_0489 or rto:RTO_02770

15. Epimelibiose Galactohydrolase, EC 3.2.1.22
   Epimelibiose + H2O <=> D-Mannose + Galactose  (cytosol)
   Genes: ere:EUBREC_3387 or ere:EUBREC_0489 or rto:RTO_02770

16. 3-O-Alpha-D-Galactosyl-1D-Myo-Inositol Galactohydrolase, EC 3.2.1.22
   Galactinol + H2O <=> L-Inositol + Galactose  (cytosol)
   Genes: ere:EUBREC_3387 or ere:EUBREC_0489 or rto:RTO_02770

17. Protein-N(pai)-phosphohistidine:sugar N(pai)-phosphotransferase, EC 2.7.1.69
   beta-Lactose + Protein N-pros-phosphohistidine <=> Lactose-6-phosphate + Protein histidine  (cytosol)
   Genes: lfm:LF20184_07480 or scv:A4G25_04595 or cac:CA_C2964 or cac:CA_C2965

18. Protein-N(Pai)-Phosphohistidine:D-Galactosamine N(Pai)-Phosphotransferase, EC 2.7.1.69
   D-Chondrosamine + Protein N-pros-phosphohistidine <=> D-Galactosamine 6-phosphate + Protein histidine  (cytosol)
   Genes: ppe:PEPE_0171

19. CTP:D-Tagatose 6-phosphate 1-phosphotransferase, EC 2.7.1.11
   D-Tagatose 6-phosphate + CTP <=> D-Tagatose 1,6-biphosphate + H+ + CDP  (cytosol)
   Genes: ert:EUR_20890

20. ITP:D-Tagatose 6-phosphate 1-phosphotransferase, EC 2.7.1.11
   ITP + D-Tagatose 6-phosphate <=> H+ + IDP + D-Tagatose 1,6-biphosphate  (cytosol)
   Genes: ert:EUR_20890

21. UTP:D-Tagatose 6-phosphate 1-phosphotransferase, EC 2.7.1.11
   UTP + D-Tagatose 6-phosphate <=> UDP + H+ + D-Tagatose 1,6-biphosphate  (cytosol)
   Genes: ert:EUR_20890

22. ATP:D-tagatose-6-phosphate 1-phosphotransferase, EC 2.7.1.11, 2.7.1.144, 2.7.1.56
   ATP + D-Tagatose 6-phosphate <=> ADP + H+ + D-Tagatose 1,6-biphosphate  (cytosol)
   Genes: ert:EUR_20890 or ere:EUBREC_2314 or ere:EUBREC_0327

Genes: ere:EUBREC_0500, ere:EUBREC_3678, ere:EUBREC_0257, ere:EUBREC_0891, cbe:Cbei_0735, gwc:GWCH70_0704, ere:EUBREC_0282, lfm:LF20184_07480, scv:A4G25_04595, cac:CA_C2964, cac:CA_C2965, ere:EUBREC_2761, ere:EUBREC_1387, ere:EUBREC_1385, ere:EUBREC_2020, ere:EUBREC_2033, fmg:HYN48_03960, ere:EUBREC_2034, lacs:H4075_15315, ert:EUR_20890, ere:EUBREC_2314, ere:EUBREC_0327, ere:EUBREC_1949, ere:EUBREC_3245, ere:EUBREC_1388, ppe:PEPE_0171, ere:EUBREC_3387, ere:EUBREC_0489, rto:RTO_02770